One subsystem of AGORA2 Clostridium botulinum CDC66177, a genome-scale metabolic model of Clostridium botulinum CDC66177, version 2.01: 4 reactions and 7 genes.

- Adenine + 5-Phospho-alpha-D-ribose 1-diphosphate -> AMP + Diphosphate in the cytosol. Adenine Phosphoribosyltransferase (EC 2.4.2.7, 2.4.2.8), encoded by WP_012424264.1 or B710_RS0102605.
- Guanine + 5-Phospho-alpha-D-ribose 1-diphosphate -> GMP + Diphosphate in the cytosol. Guanine Phosphoribosyltransferase (EC 2.4.2.22, 2.4.2.7, 2.4.2.8), encoded by B710_RS0101455 or B710_RS0111725.
- Hypoxanthine + 5-Phospho-alpha-D-ribose 1-diphosphate -> IMP + Diphosphate in the cytosol. Hypoxanthine Phosphoribosyltransferase (Hypoxanthine) (EC 2.4.2.8), encoded by B710_RS0101455 or B710_RS0111725.
- 5-Phospho-alpha-D-ribose 1-diphosphate + uracil -> Diphosphate + UMP in the cytosol. uracil phosphoribosyltransferase (EC 2.4.2.9), encoded by (B710_RS0112925 or WP_003372223.1 or B710_RS0102155) and B710_RS0102155.

Genes: WP_012424264.1, B710_RS0102605, B710_RS0101455, B710_RS0111725, B710_RS0112925, WP_003372223.1, B710_RS0102155

Subsystem: Nucleotide salvage pathway